Fluorobenzoate degradation in Agrobacterium vitis (strain S4 / ATCC BAA-846)
Subsystem of Path2Models BMID000000141684, a genome-scale metabolic model of Agrobacterium vitis (strain S4 / ATCC BAA-846). It holds 4 reactions and 2 genes.
The model assigns no subsystems; reactions are grouped by the KEGG pathway of their KEGG reaction, so a group may be only a fragment of its pathway. Arrows are two-way because the pipeline did not curate directions.

1. 4-fluoromuconolactone lactonohydrolase, EC 3.1.1.45
   H2O + 4-Fluoromuconolactone <=> 2 H(+) + maleylacetate + fluoride  (intracellular)
   Genes: Avi_5769

2. 5-fluoromuconolactone lactonohydrolase, EC 3.1.1.45
   H2O + 5-Fluoromuconolactone <=> 2 H(+) + maleylacetate + fluoride  (intracellular)
   Genes: Avi_5769

3. 3-fluorocatechol:oxygen 1,2-oxidoreductase, EC 1.13.11.1
   2 H(+) + 2-fluoromuconate <=> dioxygen + 3-fluorocatechol  (intracellular)
   Genes: Avi_7443

4. 4-fluorocatechol:oxygen 1,2-oxidoreductase, EC 1.13.11.1
   2 H(+) + 3-Fluoro-cis,cis-muconate <=> dioxygen + 4-Fluorocatechol  (intracellular)
   Genes: Avi_7443